Metabolic pathways - Advenella alkanexedens (part 6 of 7)
KEGG pathway aaln01100
Organism: Advenella alkanexedens (Prokaryotes > Bacteria > Betaproteobacteria > Advenella)
The steps and any description are KEGG's general ones. This genome's genes are matched to them by orthology.

[Further reactions]
- Pyruvate <=> (S)-Lactate. (S)-Lactate + 2 Ferricytochrome c <=> Pyruvate + 2 Ferrocytochrome c + 2 H+ (R00196, EC 1.1.2.3). Catalysed by L-lactate dehydrogenase (cytochrome): Q3V95_09955, Q3V95_10180.
- Acetate <=> Acetyl-CoA. ATP + Acetate + CoA <=> ADP + Acetyl-CoA + Orthophosphate (R00229, EC 6.2.1.13). Catalysed by acetate---CoA ligase (ADP-forming): Q3V95_01375, Q3V95_03160.
- Acetate <=> Acetyl adenylate. ATP + Acetate <=> Diphosphate + Acetyl adenylate (R00316, EC 6.2.1.1). Catalysed by acetyl-CoA synthetase: acs, Q3V95_06415.
- Acetyl adenylate <=> Acetyl-CoA. Acetyl adenylate + CoA <=> AMP + Acetyl-CoA (R00236, EC 6.2.1.1). Catalysed by acetyl-CoA synthetase: acs, Q3V95_06415.
- Acetaldehyde <=> Acetate. Acetaldehyde + NADP+ + H2O <=> Acetate + NADPH + H+ (R00711, EC 1.2.1.-). Catalysed by aldehyde dehydrogenase: Q3V95_07895.
- Phosphonoacetate <=> Acetate. Phosphonoacetate + H2O <=> Acetate + Orthophosphate (R00318, EC 3.11.1.2). Catalysed by phosphonoacetate hydrolase: phnA (Q3V95_06790).
- Methylphosphonate <=> alpha-D-Ribose 1-methylphosphonate 5-triphosphate. ATP + Methylphosphonate <=> alpha-D-Ribose 1-methylphosphonate 5-triphosphate + Adenine (R10185, EC 2.7.8.37). Catalysed by alpha-D-ribose 1-methylphosphonate 5-triphosphate synthase subunit PhnL: phnL (Q3V95_13545); alpha-D-ribose 1-methylphosphonate 5-triphosphate synthase subunit PhnI: Q3V95_13560; alpha-D-ribose 1-methylphosphonate 5-triphosphate synthase subunit PhnH: phnH (Q3V95_13565); alpha-D-ribose 1-methylphosphonate 5-triphosphate synthase subunit PhnG: phnG (Q3V95_13570).
- alpha-D-Ribose 1-methylphosphonate 5-triphosphate <=> alpha-D-Ribose 1-methylphosphonate 5-phosphate. alpha-D-Ribose 1-methylphosphonate 5-triphosphate + H2O <=> alpha-D-Ribose 1-methylphosphonate 5-phosphate + Diphosphate (R10186, EC 3.6.1.63). Catalysed by alpha-D-ribose 1-methylphosphonate 5-triphosphate diphosphatase: Q3V95_13540.
- alpha-D-Ribose 1-methylphosphonate 5-phosphate <=> alpha-D-Ribose 1,2-cyclic phosphate 5-phosphate. alpha-D-Ribose 1-methylphosphonate 5-phosphate + S-Adenosyl-L-methionine + Reduced acceptor <=> alpha-D-Ribose 1,2-cyclic phosphate 5-phosphate + Methane + L-Methionine + 5'-Deoxyadenosine + Acceptor (R10204, EC 4.7.1.1). Catalysed by alpha-D-ribose 1-methylphosphonate 5-phosphate C-P lyase: Q3V95_13555.
- alpha-D-Ribose 1,2-cyclic phosphate 5-phosphate <=> D-Ribose 1,5-bisphosphate. alpha-D-Ribose 1,2-cyclic phosphate 5-phosphate + H2O <=> D-Ribose 1,5-bisphosphate (R10205, EC 3.1.4.55). Catalysed by phosphoribosyl 1,2-cyclic phosphate phosphodiesterase: phnP (Q3V95_13530).
- D-Ribose 1,5-bisphosphate <=> 5-Phospho-alpha-D-ribose 1-diphosphate. D-Ribose 1,5-bisphosphate + ATP <=> 5-Phospho-alpha-D-ribose 1-diphosphate + ADP (R06836, EC 2.7.4.23). Catalysed by ribose 1,5-bisphosphokinase: phnN (Q3V95_13535).
- Pyruvate <=> (R)-Lactate. (R)-Lactate + 2 Ferricytochrome c <=> Pyruvate + 2 Ferrocytochrome c + 2 H+ (R00197, EC 1.1.2.4). Catalysed by D-lactate dehydrogenase (cytochrome): Q3V95_01970.
- Pyruvate <=> Acetyl-CoA. Pyruvate + CoA + NAD+ <=> Acetyl-CoA + CO2 + NADH + H+ (R00209, EC 1.2.1.104). Catalysed by pyruvate dehydrogenase E1 component: mdeB (Q3V95_08145), aceE (Q3V95_08770); dihydrolipoyl dehydrogenase: lpdA, Q3V95_11890; pyruvate dehydrogenase E2 component (dihydrolipoyllysine-residue acetyltransferase): aceF (Q3V95_08765).
- Pyruvate <=> L-Cysteine. L-Cysteine + H2O <=> Hydrogen sulfide + Pyruvate + Ammonia (R00782, EC 4.4.1.13). Catalysed by cysteine-S-conjugate beta-lyase: metC.
- L-Cystine <=> Thiocysteine. L-Cystine + H2O <=> Pyruvate + Ammonia + Thiocysteine (R02408, EC 4.4.1.13). Catalysed by cysteine-S-conjugate beta-lyase: metC.
- Pyruvate <=> D-Alanine. D-Alanine + 2-Oxoglutarate <=> Pyruvate + D-Glutamate (R01148, EC 2.6.1.21). Catalysed by D-alanine transaminase: Q3V95_02585.
- D-Alanine <=> D-Alanyl-D-alanine. ATP + 2 D-Alanine <=> ADP + Orthophosphate + D-Alanyl-D-alanine (R01150, EC 6.3.2.4). Catalysed by D-alanine-D-alanine ligase: Q3V95_04790.
- Pyruvate <=> D-Alanine. D-Amino acid + Pyruvate <=> 2-Oxo acid + D-Alanine (R01344, EC 2.6.1.21). Catalysed by D-alanine transaminase: Q3V95_02585.
- Pyruvate <=> Mercaptopyruvate. Mercaptopyruvate + Thioredoxin <=> Hydrogen sulfide + Pyruvate + Thioredoxin disulfide (R03105, EC 2.8.1.2). Catalysed by thiosulfate/3-mercaptopyruvate sulfurtransferase: Q3V95_06495.
- L-Cysteine <=> D-Cysteine (R00903, EC 5.1.1.10). Catalysed by amino-acid racemase: Q3V95_08515.
- Pyruvate <=> Acetate. Pyruvate + Ubiquinone + H2O <=> Acetate + Ubiquinol + CO2 (R03145, EC 1.2.5.1). Catalysed by pyruvate dehydrogenase (quinone): poxB (Q3V95_09990).
- L-Cysteine + [Enzyme]-cysteine <=> [Enzyme]-S-sulfanylcysteine. [Enzyme]-cysteine + L-Cysteine <=> [Enzyme]-S-sulfanylcysteine + L-Alanine (R07460, EC 2.8.1.7). Catalysed by cysteine desulfurase: Q3V95_09125.
- 3-Sulfino-L-alanine <=> Hypotaurine. 3-Sulfino-L-alanine <=> Hypotaurine + CO2 (R02466, EC 4.1.1.15). Catalysed by glutamate decarboxylase: Q3V95_02340.
- Taurine <=> L-Cysteate. L-Cysteate <=> Taurine + CO2 (R01682, EC 4.1.1.15). Catalysed by glutamate decarboxylase: Q3V95_02340.
- Phosphoenolpyruvate <=> Pyruvate. Nucleoside triphosphate + Pyruvate <=> NDP + Phosphoenolpyruvate (R02320, EC 2.7.1.40). Catalysed by pyruvate kinase: pyk.
- Oxaloacetate <=> L-Aspartate. L-Aspartate + H2O + Oxygen <=> Oxaloacetate + Ammonia + Hydrogen peroxide (R00357, EC 1.4.3.16). Catalysed by L-aspartate oxidase: nadB.
- Glyoxylate <=> Glycolate. Glycolate + NAD+ <=> Glyoxylate + NADH + H+ (R00717, EC 1.1.1.29). Catalysed by glycerate dehydrogenase: Q3V95_06830.
- 2-Oxoglutarate <=> Succinyl-CoA. 2-Oxoglutarate + CoA + NAD+ <=> Succinyl-CoA + CO2 + NADH + H+ (R08549, EC 1.2.1.105). Catalysed by 2-oxoglutarate dehydrogenase E1 component: Q3V95_06035; dihydrolipoyl dehydrogenase: lpdA, Q3V95_11890; 2-oxoglutarate dehydrogenase E2 component (dihydrolipoamide succinyltransferase): odhB.
- L-Glutamine <=> D-Glutamine (R00579, EC 5.1.1.10). Catalysed by amino-acid racemase: Q3V95_08515.
- (3S)-Citramalyl-CoA <=> Itaconyl-CoA. (3S)-Citramalyl-CoA <=> Itaconyl-CoA + H2O (R02491, EC 4.2.1.56). Catalysed by itaconyl-CoA hydratase / mesaconyl-C4 CoA hydratase: Q3V95_01770.
- (3S)-Citramalyl-CoA <=> (S)-2-Methylmalate. Succinyl-CoA + (S)-2-Methylmalate <=> Succinate + (3S)-Citramalyl-CoA (R03154, EC 2.8.3.22). Catalysed by itaconate CoA-transferase: Q3V95_01775.
- 2-Hydroxy-2,4-pentadienoate <=> 2-Hydroxy-6-oxonona-2,4-diene-1,9-dioate. 2-Hydroxy-2,4-pentadienoate + Succinate <=> 2-Hydroxy-6-oxonona-2,4-diene-1,9-dioate + H2O (R02603, EC 3.7.1.14). Catalysed by 2-hydroxy-6-oxonona-2,4-dienedioate hydrolase: Q3V95_01630, Q3V95_07620.
- 2-Methylpropanoyl-CoA <=> 2-Methylprop-2-enoyl-CoA. 2-Methylpropanoyl-CoA + Acceptor <=> 2-Methylprop-2-enoyl-CoA + Reduced acceptor (R02661, EC 1.3.8.7). Catalysed by acyl-CoA dehydrogenase: Q3V95_01760, Q3V95_05845, Q3V95_05975.
- 2-Methylprop-2-enoyl-CoA <=> (S)-3-Hydroxyisobutyryl-CoA. 2-Methylprop-2-enoyl-CoA + H2O <=> (S)-3-Hydroxyisobutyryl-CoA (R04224, EC 4.2.1.17). Catalysed by enoyl-CoA hydratase: Q3V95_02960; 3-hydroxyacyl-CoA dehydrogenase / enoyl-CoA hydratase / 3-hydroxybutyryl-CoA epimerase: Q3V95_11265.
- (S)-3-Hydroxyisobutyrate <=> (S)-Methylmalonate semialdehyde. (S)-3-Hydroxyisobutyrate + NAD+ <=> (S)-Methylmalonate semialdehyde + NADH + H+ (R05066, EC 1.1.1.31). Catalysed by 3-hydroxyisobutyrate dehydrogenase: mmsB (Q3V95_05875).
- (S)-Methylmalonate semialdehyde <=> Propanoyl-CoA. (S)-Methylmalonate semialdehyde + CoA + NAD+ <=> Propanoyl-CoA + CO2 + NADH + H+ (R00935, EC 1.2.1.27). Catalysed by malonate-semialdehyde dehydrogenase (acetylating) / methylmalonate-semialdehyde dehydrogenase: Q3V95_12680, Q3V95_13250.
- (S)-Methylmalonate semialdehyde <=> L-3-Aminoisobutanoate. L-Alanine + (S)-Methylmalonate semialdehyde <=> Pyruvate + L-3-Aminoisobutanoate (R04187, EC 2.6.1.18). Catalysed by beta-alanine--pyruvate transaminase: Q3V95_07935.
- D-Phenylalanine <=> Phenylpyruvate. D-Phenylalanine + H2O + Quinone <=> Phenylpyruvate + Ammonia + Hydroquinone (R01374, EC 1.4.5.1). Catalysed by D-amino-acid dehydrogenase: Q3V95_01310, Q3V95_06820.
- Phenylpyruvate <=> 2-Hydroxyphenylacetate. Phenylpyruvate + Oxygen <=> 2-Hydroxyphenylacetate + CO2 (R01372, EC 1.13.11.27). Catalysed by 4-hydroxyphenylpyruvate dioxygenase: hppD.
- D-Phenylalanine <=> Phenylpyruvate. D-Phenylalanine + 2-Oxoglutarate <=> Phenylpyruvate + D-Glutamate (R01582, EC 2.6.1.21). Catalysed by D-alanine transaminase: Q3V95_02585.
- 2,5-Dihydroxybenzoate <=> Maleylpyruvate. 2,5-Dihydroxybenzoate + Oxygen <=> Maleylpyruvate (R02656, EC 1.13.11.4). Catalysed by gentisate 1,2-dioxygenase: Q3V95_08085.
- 3-Fumarylpyruvate <=> Fumarate + Pyruvate. 3-Fumarylpyruvate + H2O <=> Fumarate + Pyruvate (R01085, EC 3.7.1.20). Catalysed by fumarylpyruvate hydrolase: Q3V95_08075.
- Itaconate <=> Itaconyl-CoA. ATP + Itaconate + CoA <=> ADP + Orthophosphate + Itaconyl-CoA (R02404, EC 6.2.1.5). Catalysed by succinyl-CoA synthetase alpha subunit: sucD; succinyl-CoA synthetase beta subunit: sucC.
- Itaconate <=> Itaconyl-CoA. Succinyl-CoA + Itaconate <=> Succinate + Itaconyl-CoA (R02407, EC 2.8.3.-). Catalysed by itaconate CoA-transferase: Q3V95_01775.
- GTP <=> Guanosine 3'-diphosphate 5'-triphosphate. ATP + GTP <=> AMP + Guanosine 3'-diphosphate 5'-triphosphate (R00429, EC 2.7.6.5). Catalysed by GTP pyrophosphokinase: Q3V95_11465; GTP diphosphokinase / guanosine-3',5'-bis(diphosphate) 3'-diphosphatase: Q3V95_08975.
- Guanosine 3'-diphosphate 5'-triphosphate <=> Guanosine 3',5'-bis(diphosphate). Guanosine 3'-diphosphate 5'-triphosphate + H2O <=> Guanosine 3',5'-bis(diphosphate) + Orthophosphate (R03409, EC 3.6.1.11, 3.6.1.40). Catalysed by exopolyphosphatase / guanosine-5'-triphosphate,3'-diphosphate pyrophosphatase: ppx (Q3V95_05415).
- Guanosine 3',5'-bis(diphosphate) <=> GDP. Guanosine 3',5'-bis(diphosphate) + H2O <=> GDP + Diphosphate (R00336, EC 3.1.7.2). Catalysed by GTP diphosphokinase / guanosine-3',5'-bis(diphosphate) 3'-diphosphatase: Q3V95_08975.
- GDP <=> GTP. GTP + Pyruvate <=> GDP + Phosphoenolpyruvate (R00430, EC 2.7.1.40). Catalysed by pyruvate kinase: pyk.
- Xanthosine 5'-phosphate <=> Xanthosine. Xanthosine 5'-phosphate + H2O <=> Xanthosine + Orthophosphate (R02719, EC 3.1.3.5). Catalysed by 5'/3'-nucleotidase: surE; 5'-nucleotidase / UDP-sugar diphosphatase: Q3V95_01195.
- dGTP <=> dGMP. dGTP + H2O <=> dGMP + Diphosphate (R01855, EC 3.6.1.-). Catalysed by XTP/dITP diphosphohydrolase: rdgB (Q3V95_08915).
- dGTP <=> Deoxyguanosine. dGTP + H2O <=> Deoxyguanosine + Triphosphate (R01856, EC 3.1.5.1). Catalysed by dGTPase: Q3V95_02295.
- Deoxyguanosine <=> dGMP. dGMP + H2O <=> Deoxyguanosine + Orthophosphate (R01968, EC 3.1.3.5). Catalysed by 5'/3'-nucleotidase: surE; 5'-nucleotidase / UDP-sugar diphosphatase: Q3V95_01195.
- GTP <=> dGTP. GTP + Formate <=> dGTP + CO2 + H2O (R11633, EC 1.1.98.6). Catalysed by ribonucleoside-triphosphate reductase (formate): Q3V95_00510.
- Dihydrofolate <=> Folate. Dihydrofolate + NAD+ <=> Folate + NADH + H+ (R02235, EC 1.5.1.3). Catalysed by dihydrofolate reductase: Q3V95_04210; dihydrofolate reductase (trimethoprim resistance protein): dfrA14.
- Folate <=> Tetrahydrofolate. Tetrahydrofolate + 2 NAD+ <=> Folate + 2 NADH + 2 H+ (R00937, EC 1.5.1.3). Catalysed by dihydrofolate reductase: Q3V95_04210; dihydrofolate reductase (trimethoprim resistance protein): dfrA14.
- Tetrahydrofolate <=> 10-Formyltetrahydrofolate. 10-Formyltetrahydrofolate + H2O <=> Formate + Tetrahydrofolate (R00944, EC 3.5.1.10). Catalysed by formyltetrahydrofolate deformylase: purU (Q3V95_12630).
- Folinic acid <=> 5,10-Methenyltetrahydrofolate. ATP + Folinic acid + H+ <=> ADP + Orthophosphate + 5,10-Methenyltetrahydrofolate (R02301, EC 6.3.3.2). Catalysed by 5-formyltetrahydrofolate cyclo-ligase: Q3V95_13965.
- Tetrahydrofolate <=> 10-Formyltetrahydrofolate. L-Methionyl-tRNA + 10-Formyltetrahydrofolate <=> Tetrahydrofolate + N-Formylmethionyl-tRNA (R03940, EC 2.1.2.9). Catalysed by methionyl-tRNA formyltransferase: fmt (Q3V95_02830).
- Tetrahydrofolate <=> 5,10-Methenyltetrahydrofolate. 5'-Phosphoribosylglycinamide + 5,10-Methenyltetrahydrofolate + H2O <=> 5'-Phosphoribosyl-N-formylglycinamide + Tetrahydrofolate (R04326, EC 2.1.2.2). Catalysed by phosphoribosylglycinamide formyltransferase 1: purN.
- Folate <=> Tetrahydrofolate. Tetrahydrofolate + 2 NADP+ <=> Folate + 2 NADPH + 2 H+ (R00940, EC 1.5.1.3). Catalysed by dihydrofolate reductase: Q3V95_04210; dihydrofolate reductase (trimethoprim resistance protein): dfrA14.
- Dihydrofolate <=> Folate. Dihydrofolate + NADP+ <=> Folate + NADPH + H+ (R02236, EC 1.5.1.3). Catalysed by dihydrofolate reductase: Q3V95_04210; dihydrofolate reductase (trimethoprim resistance protein): dfrA14.
- L-Methionine <=> Methanethiol. O-Acetyl-L-homoserine + Methanethiol <=> L-Methionine + Acetate (R00651, EC 2.5.1.49). Catalysed by O-acetylhomoserine (thiol)-lyase: Q3V95_06885, Q3V95_11965.
- Thiosulfate <=> Sulfite. Thiosulfate + Cyanide ion <=> Sulfite + Thiocyanate (R01931, EC 2.8.1.1). Catalysed by thiosulfate/3-mercaptopyruvate sulfurtransferase: Q3V95_06495; thiosulfate sulfurtransferase: Q3V95_09280.
- P1,P4-Bis(5'-adenosyl)tetraphosphate <=> ADP. P1,P4-Bis(5'-adenosyl)tetraphosphate + H2O <=> 2 ADP (R00125, EC 3.6.1.41). Catalysed by bis(5'-nucleosyl)-tetraphosphatase (symmetrical): Q3V95_03565.
- AMP <=> Adenine. AMP + H2O <=> Adenine + D-Ribose 5-phosphate (R00182, EC 3.2.2.4). Catalysed by AMP nucleosidase: Q3V95_05575.
- AMP <=> Adenosine. ATP + Adenosine <=> ADP + AMP (R00185, EC 2.7.1.20). Catalysed by adenosine kinase: Q3V95_03630.
- Adenosine <=> Adenine. Adenosine + Orthophosphate <=> Adenine + alpha-D-Ribose 1-phosphate (R01561, EC 2.4.2.1). Catalysed by purine-nucleoside/S-methyl-5'-thioadenosine phosphorylase / adenosine deaminase: pgeF.
- AMP <=> Adenine. AMP + Diphosphate <=> Adenine + 5-Phospho-alpha-D-ribose 1-diphosphate (R00190, EC 2.4.2.7). Catalysed by adenine phosphoribosyltransferase: Q3V95_13690.
- 3',5'-Cyclic AMP <=> AMP. 3',5'-Cyclic AMP + H2O <=> AMP (R00191, EC 3.1.4.53). Catalysed by 3',5'-cyclic-AMP phosphodiesterase: Q3V95_00130, Q3V95_03950.
- dATP <=> dADP. dATP + Pyruvate <=> dADP + Phosphoenolpyruvate (R01138, EC 2.7.1.40). Catalysed by pyruvate kinase: pyk.
- dADP <=> dAMP. ATP + dAMP <=> ADP + dADP (R01547, EC 2.7.4.3). Catalysed by adenylate kinase: adk.
- dAMP <=> Deoxyadenosine. dAMP + H2O <=> Deoxyadenosine + Orthophosphate (R02088, EC 3.1.3.5). Catalysed by 5'/3'-nucleotidase: surE; 5'-nucleotidase / UDP-sugar diphosphatase: Q3V95_01195.
- ATP <=> dATP. ATP + Formate <=> dATP + CO2 + H2O (R11634, EC 1.1.98.6). Catalysed by ribonucleoside-triphosphate reductase (formate): Q3V95_00510.
- Cob(I)yrinate a,c diamide <=> Adenosyl cobyrinate a,c diamide. Cob(I)yrinate a,c diamide + ATP <=> Adenosyl cobyrinate a,c diamide + Triphosphate (R05220, EC 2.5.1.17). Catalysed by cob(I)alamin adenosyltransferase: Q3V95_14065.
- 1-(5'-Phosphoribosyl)-5-amino-4-imidazolecarboxamide <=> 5-Amino-4-imidazolecarboxyamide. 1-(5'-Phosphoribosyl)-5-amino-4-imidazolecarboxamide + Diphosphate <=> 5-Amino-4-imidazolecarboxyamide + 5-Phospho-alpha-D-ribose 1-diphosphate (R04378, EC 2.4.2.7). Catalysed by adenine phosphoribosyltransferase: Q3V95_13690.
- Hypoxanthine <=> Adenine. Adenine + H2O <=> Hypoxanthine + Ammonia (R01244, EC 3.5.4.2). Catalysed by adenine deaminase: Q3V95_12985.
- Dimethylallyl diphosphate <=> tRNA containing 6-isopentenyladenosine. Dimethylallyl diphosphate + tRNA adenine <=> Diphosphate + tRNA containing 6-isopentenyladenosine (R01122, EC 2.5.1.75). Catalysed by tRNA dimethylallyltransferase: miaA (Q3V95_12385).
- D-Fructose 1-phosphate <=> Glycerone phosphate. D-Fructose 1-phosphate <=> Glycerone phosphate + D-Glyceraldehyde (R02568, EC 4.1.2.13). Catalysed by fructose-bisphosphate aldolase, class II: fba.
- D-Mannose <=> D-Mannose 6-phosphate. Protein N(pi)-phospho-L-histidine + D-Mannose <=> Protein histidine + D-Mannose 6-phosphate (R02630, EC 2.7.1.191). Catalysed by mannose PTS system EIIA component: Q3V95_10260.
- alpha-D-Glucose <=> beta-D-Glucose (R01602, EC 5.1.3.3). Catalysed by aldose 1-epimerase: Q3V95_01980.
- CTP <=> CMP. CTP + H2O <=> CMP + Diphosphate (R00515, EC 3.6.1.-). Catalysed by nucleoside triphosphate pyrophosphatase: Q3V95_11140.
- CMP <=> Cytidine. CMP + H2O <=> Cytidine + Orthophosphate (R00511, EC 3.1.3.5). Catalysed by 5'/3'-nucleotidase: surE; 5'-nucleotidase / UDP-sugar diphosphatase: Q3V95_01195.
- CDP <=> CMP. ATP + CMP <=> ADP + CDP (R00512, EC 2.7.4.25). Catalysed by CMP/dCMP kinase: cmk (Q3V95_10465).
- dCTP <=> dUTP. dCTP + H2O <=> dUTP + Ammonia (R02325, EC 3.5.4.13). Catalysed by dCTP deaminase: dcd (Q3V95_04175).
- dUDP <=> dUMP. ATP + dUMP <=> ADP + dUDP (R02098, EC 2.7.4.9). Catalysed by dTMP kinase: tmk.
- dUTP <=> UTP. UTP + Formate <=> dUTP + CO2 + H2O (R11635, EC 1.1.98.6). Catalysed by ribonucleoside-triphosphate reductase (formate): Q3V95_00510.
- CTP <=> dCTP. CTP + Formate <=> dCTP + CO2 + H2O (R11636, EC 1.1.98.6). Catalysed by ribonucleoside-triphosphate reductase (formate): Q3V95_00510.
- D-Lysine <=> 6-Amino-2-oxohexanoate. D-Lysine + 2-Oxo acid <=> 6-Amino-2-oxohexanoate + D-Amino acid (R02851, EC 2.6.1.21). Catalysed by D-alanine transaminase: Q3V95_02585.
- L-Pipecolate <=> Delta1-Piperideine-2-carboxylate. L-Pipecolate + NAD+ <=> Delta1-Piperideine-2-carboxylate + NADH + H+ (R02201, EC 1.5.1.1). Catalysed by 1-piperideine-2-carboxylate/1-pyrroline-2-carboxylate reductase [NAD(P)H]: Q3V95_01910.
- L-Serine <=> D-Serine (R00589, EC 5.1.1.10). Catalysed by amino-acid racemase: Q3V95_08515.
- L-Serine <=> 5,10-Methylenetetrahydromethanopterin. L-Serine + 5,6,7,8-Tetrahydromethanopterin <=> 5,10-Methylenetetrahydromethanopterin + Glycine + H2O (R09099, EC 2.1.2.1). Catalysed by glycine hydroxymethyltransferase: glyA.
- D-Glycerate <=> 2-Hydroxy-3-oxopropanoate. D-Glycerate + NAD+ <=> 2-Hydroxy-3-oxopropanoate + NADH + H+ (R01745, EC 1.1.1.60). Catalysed by 2-hydroxy-3-oxopropionate reductase: Q3V95_04635.
- D-Glycerate <=> 2-Hydroxy-3-oxopropanoate. D-Glycerate + NADP+ <=> 2-Hydroxy-3-oxopropanoate + NADPH + H+ (R01747, EC 1.1.1.60). Catalysed by 2-hydroxy-3-oxopropionate reductase: Q3V95_04635.
- N-Acetyl-D-glucosamine <=> N-Acetyl-alpha-D-glucosamine 1-phosphate. N-Acetyl-D-glucosamine + ATP <=> N-Acetyl-alpha-D-glucosamine 1-phosphate + ADP (R08968, EC 2.7.1.162, 2.7.1.-). Catalysed by N-acetylmuramate 1-kinase: Q3V95_12505.
- Chitobiose <=> N-Acetyl-D-glucosamine. Chitobiose + H2O <=> 2 N-Acetyl-D-glucosamine (R00022, EC 3.2.1.52). Catalysed by beta-N-acetylhexosaminidase: nagZ (Q3V95_07780).
- Uroporphyrinogen I <=> Coproporphyrinogen I. Uroporphyrinogen I <=> Coproporphyrinogen I + 4 CO2 (R04972, EC 4.1.1.37). Catalysed by uroporphyrinogen decarboxylase: hemE.
- Heme <=> Heme O. Heme + H2O + trans,trans-Farnesyl diphosphate <=> Heme O + Diphosphate (R07411, EC 2.5.1.141). Catalysed by heme o synthase: cyoE (Q3V95_14300).
- Heme O <=> Heme A. Heme O + H2O + 2 Acceptor <=> Heme A + 2 Reduced acceptor (R07412, EC 1.17.99.9). Catalysed by heme a synthase: Q3V95_14305.
- L-Proline <=> 1-Pyrroline-2-carboxylate. L-Proline + NAD+ <=> 1-Pyrroline-2-carboxylate + NADH + H+ (R01246, EC 1.5.1.1). Catalysed by 1-piperideine-2-carboxylate/1-pyrroline-2-carboxylate reductase [NAD(P)H]: Q3V95_01910.
- L-Proline <=> 1-Pyrroline-2-carboxylate. L-Proline + NADP+ <=> 1-Pyrroline-2-carboxylate + NADPH + H+ (R01249, EC 1.5.1.1). Catalysed by 1-piperideine-2-carboxylate/1-pyrroline-2-carboxylate reductase [NAD(P)H]: Q3V95_01910.
- Hydroxyproline <=> L-1-Pyrroline-3-hydroxy-5-carboxylate. Hydroxyproline + NAD+ <=> L-1-Pyrroline-3-hydroxy-5-carboxylate + NADH + H+ (R03291, EC 1.5.1.2). Catalysed by pyrroline-5-carboxylate reductase: proC.
- Hydroxyproline <=> L-1-Pyrroline-3-hydroxy-5-carboxylate. Hydroxyproline + NADP+ <=> L-1-Pyrroline-3-hydroxy-5-carboxylate + NADPH + H+ (R03293, EC 1.5.1.2). Catalysed by pyrroline-5-carboxylate reductase: proC.
- alpha-D-Ribose 1-phosphate <=> D-Ribose 5-phosphate (R01057, EC 5.4.2.2). Catalysed by phosphomannomutase / phosphoglucomutase: Q3V95_04275.
- UMP <=> UTP. UTP + H2O <=> UMP + Diphosphate (R00662, EC 3.6.1.-). Catalysed by nucleoside triphosphate pyrophosphatase: Q3V95_11140.
- UMP <=> Uridine. UMP + H2O <=> Uridine + Orthophosphate (R00963, EC 3.1.3.5). Catalysed by 5'/3'-nucleotidase: surE; 5'-nucleotidase / UDP-sugar diphosphatase: Q3V95_01195.
- UMP <=> Uracil. UMP + Diphosphate <=> Uracil + 5-Phospho-alpha-D-ribose 1-diphosphate (R00966, EC 2.4.2.9). Catalysed by uracil phosphoribosyltransferase: upp (Q3V95_12905); pyrimidine operon attenuation protein / uracil phosphoribosyltransferase: pyrR (Q3V95_03540).
- Thiamin diphosphate <=> Thiamin monophosphate. Thiamin diphosphate + H2O <=> Thiamin monophosphate + Orthophosphate (R00615, EC 3.6.1.-). Catalysed by ribosome biogenesis GTPase / thiamine phosphate phosphatase: rsgA.
- Thiamin diphosphate <=> Thiamin triphosphate. Thiamin diphosphate + ADP <=> Thiamin triphosphate + AMP (R11319, EC 2.7.4.3). Catalysed by adenylate kinase: adk.
- Inositol 1-phosphate <=> myo-Inositol. Inositol 1-phosphate + H2O <=> myo-Inositol + Orthophosphate (R01185, EC 3.1.3.25). Catalysed by myo-inositol-1(or 4)-monophosphatase: Q3V95_04835, Q3V95_05585.
- Menaquinone <=> Menaquinol. Menaquinone + H+ + NADH <=> Menaquinol + NAD+ (R02964, EC 1.6.5.2). Catalysed by NAD(P)H dehydrogenase (quinone): wrbA (Q3V95_09865).
- 2-Polyprenyl-6-methoxyphenol <=> 2-Polyprenyl-6-methoxy-1,4-benzoquinone. 2-Polyprenyl-6-methoxyphenol + Oxygen <=> 2-Polyprenyl-6-methoxy-1,4-benzoquinone + H2O (R08773, EC 1.14.13.-). Catalysed by 2-octaprenyl-6-methoxyphenol hydroxylase: Q3V95_05020.
- 2-Polyprenyl-6-methoxy-1,4-benzoquinone <=> 2-Polyprenyl-3-methyl-6-methoxy-1,4-benzoquinone. 2-Polyprenyl-6-methoxy-1,4-benzoquinone + S-Adenosyl-L-methionine <=> 2-Polyprenyl-3-methyl-6-methoxy-1,4-benzoquinone + S-Adenosyl-L-homocysteine (R08774). Catalysed by demethylmenaquinone methyltransferase / 2-methoxy-6-polyprenyl-1,4-benzoquinol methylase: ubiE.
- 2-Polyprenyl-3-methyl-6-methoxy-1,4-benzoquinone <=> 2-Polyprenyl-3-methyl-5-hydroxy-6-methoxy-1,4-benzoquinone. 2-Polyprenyl-3-methyl-6-methoxy-1,4-benzoquinone + Reduced acceptor + Oxygen <=> 2-Polyprenyl-3-methyl-5-hydroxy-6-methoxy-1,4-benzoquinone + Acceptor + H2O (R08775, EC 1.14.13.-). Catalysed by 3-demethoxyubiquinol 3-hydroxylase: coq7.
- Links Ubiquinol and Ubiquinone. 2 Ubiquinol + Oxygen + 4 H+ <=> 2 Ubiquinone + 2 H2O + 4 H+ (R11325, EC 7.1.1.7). Catalysed by cytochrome bd ubiquinol oxidase subunit I: Q3V95_09985, Q3V95_12535, Q3V95_12800; cytochrome bd ubiquinol oxidase subunit II: cydB (Q3V95_09980), Q3V95_12530, cydB (Q3V95_12805).
- Carboxynorspermidine <=> Norspermidine. Carboxynorspermidine <=> Norspermidine + CO2 (R09082, EC 4.1.1.96). Catalysed by carboxynorspermidine decarboxylase: Q3V95_00815.
- meso-2,6-Diaminoheptanedioate <=> UDP-N-acetylmuramoyl-L-alanyl-gamma-D-glutamyl-meso-2,6-diaminopimelate. ATP + UDP-N-acetylmuramoyl-L-alanyl-D-glutamate + meso-2,6-Diaminoheptanedioate <=> ADP + Orthophosphate + UDP-N-acetylmuramoyl-L-alanyl-gamma-D-glutamyl-meso-2,6-diaminopimelate (R02788, EC 6.3.2.13). Catalysed by MurE/MurF fusion protein: murF (Q3V95_04760).
- UDP-N-acetylmuramoyl-L-alanyl-gamma-D-glutamyl-meso-2,6-diaminopimelate <=> UDP-N-acetylmuramoyl-L-alanyl-D-glutamyl-6-carboxy-L-lysyl-D-alanyl-D-alanine. ATP + UDP-N-acetylmuramoyl-L-alanyl-gamma-D-glutamyl-meso-2,6-diaminopimelate + D-Alanyl-D-alanine <=> ADP + Orthophosphate + UDP-N-acetylmuramoyl-L-alanyl-D-glutamyl-6-carboxy-L-lysyl-D-alanyl-D-alanine (R04617, EC 6.3.2.10). Catalysed by MurE/MurF fusion protein: murF.
- UDP-N-acetylmuramoyl-L-alanyl-D-glutamyl-6-carboxy-L-lysyl-D-alanyl-D-alanine <=> Undecaprenyl-diphospho-N-acetylmuramoyl-L-alanyl-D-glutamyl-meso-2,6-diaminopimeloyl-D-alanyl-D-alanine. UDP-N-acetylmuramoyl-L-alanyl-D-glutamyl-6-carboxy-L-lysyl-D-alanyl-D-alanine + di-trans,poly-cis-Undecaprenyl phosphate <=> UMP + Undecaprenyl-diphospho-N-acetylmuramoyl-L-alanyl-D-glutamyl-meso-2,6-diaminopimeloyl-D-alanyl-D-alanine (R05630, EC 2.7.8.13). Catalysed by phospho-N-acetylmuramoyl-pentapeptide-transferase: mraY (Q3V95_04765).
- Undecaprenyl-diphospho-N-acetylmuramoyl-L-alanyl-D-glutamyl-meso-2,6-diaminopimeloyl-D-alanyl-D-alanine <=> Undecaprenyl-diphospho-N-acetylmuramoyl-(N-acetylglucosamine)-L-alanyl-D-glutamyl-meso-2,6-diaminopimeloyl-D-alanyl-D-alanine. Undecaprenyl-diphospho-N-acetylmuramoyl-L-alanyl-D-glutamyl-meso-2,6-diaminopimeloyl-D-alanyl-D-alanine + UDP-N-acetyl-alpha-D-glucosamine <=> Undecaprenyl-diphospho-N-acetylmuramoyl-(N-acetylglucosamine)-L-alanyl-D-glutamyl-meso-2,6-diaminopimeloyl-D-alanyl-D-alanine + UDP (R05032, EC 2.4.1.227). Catalysed by UDP-N-acetylglucosamine--N-acetylmuramyl-(pentapeptide) pyrophosphoryl-undecaprenol N-acetylglucosamine transferase: murG (Q3V95_04780).
- 2,5-Dioxopentanoate <=> 2-Oxoglutarate. 2,5-Dioxopentanoate + NAD+ + H2O <=> 2-Oxoglutarate + NADH + H+ (R11768, EC 1.2.1.-). Catalysed by alpha-ketoglutaric semialdehyde dehydrogenase: Q3V95_00050.
- 3-Oxoadipyl-CoA <=> 3-Oxoadipate. Succinyl-CoA + 3-Oxoadipate <=> Succinate + 3-Oxoadipyl-CoA (R02990, EC 2.8.3.6). Catalysed by 3-oxoadipate CoA-transferase, alpha subunit: Q3V95_05645, Q3V95_11805, Q3V95_12300; 3-oxoadipate CoA-transferase, beta subunit: Q3V95_05640, Q3V95_11800, Q3V95_12295.
- 3-Hydroxyanthranilate <=> Cinnavalininate. 2 3-Hydroxyanthranilate + 4 Oxygen <=> Cinnavalininate + 2 Superoxide + 2 Hydrogen peroxide + 2 H+ (R02670, EC 1.11.1.6). Catalysed by catalase: Q3V95_01215.
- Nicotinate D-ribonucleotide <=> Nicotinate. Nicotinate D-ribonucleotide + Diphosphate + ADP + Orthophosphate <=> Nicotinate + 5-Phospho-alpha-D-ribose 1-diphosphate + ATP + H2O + H+ (R01724, EC 6.3.4.21). Catalysed by nicotinate phosphoribosyltransferase: pncB (Q3V95_11480).
- Nicotinate D-ribonucleotide <=> Nicotinate D-ribonucleoside. Nicotinate D-ribonucleotide + H2O <=> Nicotinate D-ribonucleoside + Orthophosphate (R03346, EC 3.1.3.5). Catalysed by 5'/3'-nucleotidase: surE; 5'-nucleotidase / UDP-sugar diphosphatase: Q3V95_01195.
- NAD+ <=> NADP+. ATP + NAD+ <=> ADP + NADP+ (R00104, EC 2.7.1.23). Catalysed by NAD+ kinase: Q3V95_05175.
- NAD+ <=> NADP+. NADPH + NAD+ + H+ <=> NADP+ + NADH + H+ (R13176, EC 7.1.1.1). Catalysed by proton-translocating NAD(P)+ transhydrogenase subunit alpha: Q3V95_01015; proton-translocating NAD(P)+ transhydrogenase subunit beta: pntB (Q3V95_01010).
- dGDP <=> dGTP. dGTP + Pyruvate <=> dGDP + Phosphoenolpyruvate (R01858, EC 2.7.1.40). Catalysed by pyruvate kinase: pyk.
- dGDP <=> dGMP. ATP + dGMP <=> ADP + dGDP (R02090, EC 2.7.4.8). Catalysed by guanylate kinase: gmk.
- dCDP <=> dCMP. ATP + dCMP <=> ADP + dCDP (R01665, EC 2.7.4.25). Catalysed by CMP/dCMP kinase: cmk.
- L-Alanine <=> D-Alanine (R00401, EC 5.1.1.1). Catalysed by alanine racemase: alr (Q3V95_06610).
- Formate <=> CO2. Formate + NAD+ <=> H+ + CO2 + NADH (R00519, EC 1.17.1.9). Catalysed by formate dehydrogenase major subunit: fdhF (Q3V95_05550), fdnG (Q3V95_06925); formate dehydrogenase iron-sulfur subunit: Q3V95_05555, fdxH (Q3V95_06930); formate dehydrogenase subunit delta: Q3V95_05545; formate dehydrogenase subunit gamma: Q3V95_05560, Q3V95_06935.
- L-Arginine <=> D-Arginine (R00567, EC 5.1.1.10). Catalysed by amino-acid racemase: Q3V95_08515.
- D-Arginine <=> 5-Guanidino-2-oxopentanoate. D-Arginine + 2-Oxo acid <=> 5-Guanidino-2-oxopentanoate + D-Amino acid (R02924, EC 2.6.1.21). Catalysed by D-alanine transaminase: Q3V95_02585.
- Indole <=> L-Tryptophan. L-Serine + Indole <=> L-Tryptophan + H2O (R00674, EC 4.2.1.20). Catalysed by tryptophan synthase alpha chain: trpA; tryptophan synthase beta chain: trpB.
- Pyridoxal phosphate <=> Pyridoxamine phosphate. Pyridoxamine phosphate + H2O + Oxygen <=> Pyridoxal phosphate + Ammonia + Hydrogen peroxide (R00277, EC 1.4.3.5). Catalysed by pyridoxamine 5'-phosphate oxidase: pdxH.
- O-Phospho-L-serine <=> L-Cysteine. O-Phospho-L-serine + Hydrogen sulfide <=> L-Cysteine + Orthophosphate (R07274, EC 2.5.1.47). Catalysed by cysteine synthase: cysK.
- Thiamine <=> 5-(2-Hydroxyethyl)-4-methylthiazole + 4-Amino-5-hydroxymethyl-2-methylpyrimidine. Thiamine + H2O <=> 4-Amino-5-hydroxymethyl-2-methylpyrimidine + 5-(2-Hydroxyethyl)-4-methylthiazole + H+ (R02133, EC 3.5.99.2). Catalysed by thiaminase (transcriptional activator TenA): tenA (Q3V95_13190).
- 4-Amino-5-aminomethyl-2-methylpyrimidine <=> 4-Amino-5-hydroxymethyl-2-methylpyrimidine. 4-Amino-5-aminomethyl-2-methylpyrimidine + H2O <=> 4-Amino-5-hydroxymethyl-2-methylpyrimidine + Ammonia (R09993, EC 3.5.99.2). Catalysed by thiaminase (transcriptional activator TenA): tenA.
- dTTP <=> dTMP. dTTP + H2O <=> dTMP + Diphosphate (R11323, EC 3.6.1.-). Catalysed by nucleoside triphosphate pyrophosphatase: Q3V95_11140.
- Thymidine <=> dTMP. dTMP + H2O <=> Thymidine + Orthophosphate (R01569, EC 3.1.3.5). Catalysed by 5'/3'-nucleotidase: surE; 5'-nucleotidase / UDP-sugar diphosphatase: Q3V95_01195.
- 3-Hydroxypimeloyl-CoA <=> 3-Oxopimeloyl-CoA. 3-Hydroxypimeloyl-CoA + NAD+ <=> 3-Oxopimeloyl-CoA + NADH + H+ (R05305, EC 1.1.1.35). Catalysed by 3-hydroxyacyl-CoA dehydrogenase / enoyl-CoA hydratase / 3-hydroxybutyryl-CoA epimerase: Q3V95_11265; 3-hydroxyacyl-CoA dehydrogenase: Q3V95_08325, Q3V95_11810.
- 3-Oxopimeloyl-CoA <=> Glutaryl-CoA. 3-Oxopimeloyl-CoA + CoA <=> Glutaryl-CoA + Acetyl-CoA (R05586, EC 2.3.1.16). Catalysed by acetyl-CoA acyltransferase: Q3V95_05850, Q3V95_08320.
